Tyrosine metabolism in Saccharomyces cerevisiae S288C
Subsystem of Model Exported from COBRA Toolbox (hongzhonglu/yeast_GEM_multi_omics_analysis), a genome-scale metabolic model of Saccharomyces cerevisiae S288C. It holds 9 reactions and 5 genes.

reaction | equation | compartment | EC | gene rule | PMID
r_0186: aldehyde dehydrogenase (tryptophol, NAD) | H+ + indol-3-ylacetaldehyde + NADH → NAD + tryptophol | cytoplasm | - | ADH5 [YBR145W] or SFA1 [YDL168W] or ADH1 [YOL086C] | -
r_0443: formaldehyde dehydrogenase | formaldehyde + glutathione + NAD → H+ + NADH + S-formylglutathione | cytoplasm | - | SFA1 [YDL168W] | -
r_1063: tyrosine transaminase | 3-(4-hydroxyphenyl)pyruvate + L-glutamate ⇌ 2-oxoglutarate + L-tyrosine | cytoplasm | - | ARO8 [YGL202W] | -
r_1065: tyrosine transaminase | 3-(4-hydroxyphenyl)pyruvate + L-glutamate → 2-oxoglutarate + L-tyrosine | cytoplasm | - | AAT2 [YLR027C] | -
r_4368: acid phosphatase / phosphotransferase | H2O + O(4)-phospho-L-tyrosine → L-tyrosine + phosphate | cytoplasm | - | - | -
r_4485: 4-Hydroxyphenylpyruvate:oxygen oxidoreductase (hydroxylating,decarboxylating) | 3-(4-hydroxyphenyl)pyruvate + oxygen → carbon dioxide + homogentisate | cytoplasm | - | - | -
r_4486: Homogentisate:oxygen 1,2-oxidoreductase (decyclizing) | oxygen + homogentisate → H+ + 4-maleylacetoacetate | cytoplasm | - | - | -
r_4487: 4-Maleylacetoacetate cis-trans-isomerase | 4-maleylacetoacetate → 4-fumarylacetoacetate | cytoplasm | - | - | -
r_4488: 4-fumarylacetoacetate fumarylhydrolase | H2O + 4-fumarylacetoacetate → fumarate + H+ + acetoacetate | cytoplasm | - | - | -